One subsystem of Path2Models BMID000000142726, a genome-scale metabolic model of Streptococcus pyogenes M1 476: 7 reactions and 10 genes.
The model assigns no subsystems; reactions are grouped by the KEGG pathway of their KEGG reaction, so a group may be only a fragment of its pathway. Arrows are two-way because the pipeline did not curate directions.

reaction | equation | compartment | EC | gene rule | PMID
Acetyl-CoA:acetyl-CoA C-acetyltransferase | CoA + acetoacetyl-CoA(4-) <-> 2 acetyl-CoA(4-) | intracellular | 2.3.1.16, 2.3.1.9 | M1GAS476_0157 or M1GAS476_0489 or M1GAS476_1422 | -
acetyl-CoA:oxaloacetate C-acetyltransferase (thioester-hydrolysing) | H2O + acetyl-CoA(4-) + oxaloacetate <-> H(+) + CoA + citrate | intracellular | 2.3.3.1, 2.3.3.3, 4.1.3.7 | M1GAS476_0960 or M1GAS476_0962 or M1GAS476_0963 | -
L-Glutamate:ammonia ligase (ADP-forming) | H(+) + L-glutamine zwitterion + ADP + phosphate <-> NH4(+) + ATP + L-glutamate | intracellular | 6.3.1.2 | M1GAS476_1675 | -
ATP:(R)-glycerate 3-phosphotransferase | H(+) + 3-phospho-D-glycerate + ADP <-> D-glycerate + ATP | intracellular | 2.7.1.31 | M1GAS476_0314 | -
4-hydroxy-2-oxoglutarate glyoxylate-lyase (pyruvate-forming) | pyruvate + glyoxylate <-> 4-hydroxy-2-oxoglutarate(2-) | intracellular | 4.1.1.3, 4.1.2.14, 4.1.3.16 | M1GAS476_0581 | -
5,10-Methylenetetrahydrofolate:glycine hydroxymethyltransferase | (6R)-5,10-methylenetetrahydrofolate + H2O + glycine <-> L-serine + (6S)-5,6,7,8-tetrahydrofolate | intracellular | 2.1.2.1 | M1GAS476_0924 | -
L-Serine:glyoxylate aminotransferase | L-serine + glyoxylate <-> glycine + 3-hydroxypyruvate | intracellular | 2.6.1.45 | M1GAS476_0924 | -

Subsystem: Glyoxylate and dicarboxylate metabolism